One subsystem of 109328.8 (emmamglass/ProbioticsAndWomensHealth), a genome-scale metabolic model of Leptotrichia trevisanii: 3 reactions and 2 genes.
The model file names no subsystems; reactions are grouped by the subsystem or pathway that their identifiers have in BiGG, VMH, KEGG or MetaCyc, so a group may be only a fragment of its pathway.
Gene identifiers with a prefix, such as lte:JMUB4039_0287, appear to be sequence matches in KEGG and can belong to other species.

1. 3'-Phospho-5'-Adenylyl Sulfate 3'-Phosphohydrolase, EC 3.1.3.7
   H2O + 3-phosphoadenylylsulfate => Phosphate + APS  (cytosol)
   Genes: lte:JMUB4039_0287

2. alkanesulfonate, reduced-FMN:oxygen oxidoreductase, EC 1.14.14.5
   Alkanesulfonate + FMNH2 + O2 <=> H2O + FMN + Sulfite + RCHO  (cytosol)
   Genes: pam:PANA_1376

3. L-Homocysteine Hydrogen-Sulfide-Lyase (Deaminating; 2-Oxobutanoate-Forming), EC 4.4.1.2
   H2O + Homocysteine => NH3 + H+ + 2-Oxobutyrate + H2S  (cytosol)

Genes: lte:JMUB4039_0287, pam:PANA_1376

Subsystem: Sulfur metabolism